A KEGG organism pathway
Organism: Methanothermobacter sp. THM-2 (Prokaryotes > Archaea > Methanobacteriota > Methanothermobacter)
Genes are placed on KEGG's reference pathway by orthology. The organism may not use every step.
Only part of this genome's gene assignments is listed here.

## Reaction sequence 1 (genes listed for only part of it)
(1) D-Mannose => D-Mannose 6-phosphate. Reaction R01326.
(2) D-Mannose 6-phosphate <=> D-Mannose 1-phosphate (R01818, EC 5.4.2.8). Catalysed by phosphomannomutase / phosphoglucomutase: glmM (FZP68_05560).
(3) D-Mannose 1-phosphate => GDP-mannose. GTP + D-Mannose 1-phosphate <=> Diphosphate + GDP-mannose (R00885, EC 2.7.7.13). Catalysed by mannose-1-phosphate guanylyltransferase: FZP68_06395.

## Further reactions
* D-Fructose 1,6-bisphosphate => D-Fructose 6-phosphate. D-Fructose 1,6-bisphosphate + H2O <=> D-Fructose 6-phosphate + Orthophosphate (R00762, EC 3.1.3.11). Catalysed by fructose 1,6-bisphosphate aldolase/phosphatase: FZP68_06020.
* D-Fructose 1,6-bisphosphate <=> D-Glyceraldehyde 3-phosphate. D-Fructose 1,6-bisphosphate <=> Glycerone phosphate + D-Glyceraldehyde 3-phosphate (R01068, EC 4.1.2.13). Catalysed by fructose 1,6-bisphosphate aldolase/phosphatase: FZP68_06020; fructose-bisphosphate aldolase / 2-amino-3,7-dideoxy-D-threo-hept-6-ulosonate synthase: FZP68_04960.
* D-Glyceraldehyde 3-phosphate <=> Glycerone phosphate (R01015, EC 5.3.1.1). Catalysed by triosephosphate isomerase (TIM): tpiA (FZP68_03815).
* D-Fructose 1-phosphate <=> Glycerone phosphate + D-Glyceraldehyde (R02568, EC 4.1.2.13). Catalysed by fructose 1,6-bisphosphate aldolase/phosphatase: FZP68_06020; fructose-bisphosphate aldolase / 2-amino-3,7-dideoxy-D-threo-hept-6-ulosonate synthase: FZP68_04960.

This pathway is Fructose and mannose metabolism - Methanothermobacter sp. THM-2.
KEGG pathway metj00051
Class: Metabolism > Carbohydrate metabolism
